Stanieria-Cyanosphaera (paromita98/RECONSTRUCTION-OF-GENOME-SCALE-METABOLIC-MODEL): 10-cis-heptadecenoyl-CoA degradation (yeast)
Organism: Stanieria cyanosphaera
24 reactions.

1. Succinyl-CoA:acetyl-CoA C-acyltransferase (rxn00598_c0), EC 2.3.1.9, 2.3.1.16
   CoA + 3-Oxoadipyl-CoA → Acetyl-CoA + Succinyl-CoA  (cytosol)

2. acetyl-CoA:propanoyl-CoA 2-C-acetyltransferase (rxn00676_c0), EC 2.3.1.9, 2.3.1.16
   Acetyl-CoA + Propionyl-CoA ⇌ CoA + 2-Methylacetoacetyl-CoA  (cytosol)

3. butanoyl-CoA:acetyl-CoA C-butanoyltransferase (rxn00874_c0), EC 2.3.1.9, 2.3.1.16
   Acetyl-CoA + Butyryl-CoA ⇌ CoA + 3-Oxohexanoyl-CoA  (cytosol)

4. Octanoyl-CoA:acetyl-CoA C-acyltransferase (rxn02680_c0), EC 2.3.1.9, 2.3.1.16
   Acetyl-CoA + Octanoyl-CoA ⇌ CoA + 3-Oxodecanoyl-CoA  (cytosol)

5. myristoyl-CoA:acetylCoA C-myristoyltransferase (rxn02804_c0), EC 2.3.1.9, 2.3.1.16
   Acetyl-CoA + Myristoyl-CoA ⇌ CoA + 3-Oxopalmitoyl-CoA  (cytosol)

6. Decanoyl-CoA:acetyl-CoA C-acyltransferase (rxn03243_c0), EC 2.3.1.9, 2.3.1.16
   Acetyl-CoA + Decanoyl-CoA ⇌ CoA + 3-Oxododecanoyl-CoA  (cytosol)

7. Hexanoyl-CoA:acetyl-CoA C-acyltransferase (rxn03248_c0), EC 2.3.1.9, 2.3.1.16
   Acetyl-CoA + Hexanoyl-CoA ⇌ CoA + 3-Oxooctanoyl-CoA  (cytosol)

8. rxn03796 (rxn03796_c0), EC 2.3.1.9, 2.3.1.16
   CoA + Benzoyl acetyl-CoA ⇌ H+ + Acetyl-CoA + Benzoyl-CoA  (cytosol)

9. Acyl-CoA:acetyl-CoA C-acyltransferase (rxn05831_c0), EC 2.3.1.9, 2.3.1.16
   Acetyl-CoA + Acyl-CoA ⇌ CoA + 3-Oxoacyl-CoA  (cytosol)

10. Lauroyl-CoA:acetyl-CoA C-acyltransferase (rxn06510_c0), EC 2.3.1.9, 2.3.1.16
   Acetyl-CoA + Lauroyl-CoA ⇌ CoA + 3-Oxotetradecanoyl-CoA  (cytosol)

11. rxn07681 (rxn07681_c0), EC 2.3.1.9, 2.3.1.16
   Acetyl-CoA + OPC6-CoA ⇌ CoA + 3-Oxo-OPC8-CoA  (cytosol)

12. rxn07685 (rxn07685_c0), EC 2.3.1.9, 2.3.1.16
   Acetyl-CoA + OPC4-CoA ⇌ CoA + 3-Oxo-OPC6-CoA  (cytosol)

13. rxn07689 (rxn07689_c0), EC 2.3.1.9, 2.3.1.16
   Acetyl-CoA + (+)-7-Isojasmonic acid CoA ⇌ CoA + 3-Oxo-OPC4-CoA  (cytosol)

14. rxn07727 (rxn07727_c0), EC 2.3.1.9, 2.3.1.16
   Acetyl-CoA + (4Z,7Z,10Z,13Z,16Z,19Z)-Docosahexaenoyl-CoA ⇌ CoA + (6Z,9Z,12Z,15Z,18Z,21Z)-3-Oxotetracosahexa-6,9,12,15,18,21-enoyl-CoA  (cytosol)

15. rxn07743 (rxn07743_c0), EC 2.3.1.9, 2.3.1.16
   Acetyl-CoA + (4Z,7Z,10Z,13Z,16Z)-Docosapentaenoyl-CoA ⇌ CoA + (6Z,9Z,12Z,15Z,18Z)-3-Oxotetracosapenta-6,9,12,15,18-enoyl-CoA  (cytosol)

16. 7-methyl-3-oxo-6-octenoyl-CoA:acetyl-CoA C-acyltransferase (rxn07880_c0), EC 2.3.1.9, 2.3.1.16
   CoA + 7-Methyl-3-oxo-6-octenoyl-CoA ⇌ Acetyl-CoA + 5-Methylhex-4-enoyl-CoA  (cytosol)

17. 3-methylcrotonyl-CoA:acetyl-CoA C-acyltransferase (rxn07884_c0), EC 2.3.1.9, 2.3.1.16
   CoA + 5-Methyl-3-oxo-4-hexenoyl-CoA ⇌ H+ + Acetyl-CoA + Dimethylacryloyl-CoA  (cytosol)

18. acetyl-CoA C-acyltransferase, putative / 3-ketoacyl-CoA thiolase, putative (rxn03288_c0), EC 2.3.1.9, 2.3.1.16
   CoA + 3alpha,7alpha-Dihydroxy-5beta-24-oxocholestanoyl-CoA → Propionyl-CoA + Chenodeoxyglycocholoyl-CoA  (cytosol)

19. 3-ketoacyl-CoA thiolase (rxn08767_c0), EC 2.3.1.9, 2.3.1.16
   CoA + 3-Oxostearoyl-CoA → H+ + Acetyl-CoA + Palmitoyl-CoA  (cytosol)

20. acyl-CoA oxidase (hexadecanoyl-CoA), peroxisomal (rxn09476_c0), EC 1.3.3.6
   O2 + Palmitoyl-CoA → H2O2 + (2E)-Hexadecenoyl-CoA  (cytosol)

21. acyl-CoA oxidase (octadecanoyl-CoA), peroxisomal (rxn09475_c0), EC 1.3.3.6
   H+ + O2 + strcoa → H2O2 + (2E)-Octadecenoyl-CoA  (cytosol)

22. acyl-CoA oxidase (rxn09477_c0), EC 1.3.3.6
   O2 + Myristoyl-CoA → H2O2 + (2E)-Tetradecenoyl-CoA  (cytosol)

23. acyl-CoA oxidase (dodecanoyl-CoA), peroxisomal (rxn09478_c0), EC 1.3.3.6
   O2 + Lauroyl-CoA → H2O2 + (2E)-Dodecenoyl-CoA  (cytosol)

24. acyl-CoA oxidase (decanoyl-CoA), peroxisomal (rxn09479_c0), EC 1.3.3.6
   O2 + Decanoyl-CoA → H2O2 + (2E)-Decenoyl-CoA  (cytosol)